output_orthofinder_from_sf301 (PaulineGHG/aucomana): L-isoleucine biosynthesis I (from threonine)
Organism: an organism or community that the file does not name
5 reactions and 9 genes.

reaction | equation | compartment | EC | gene rule | PMID
ACETOOHBUTSYN-RXN: 2-aceto-2-hydroxy-butyrate synthase | H+ + pyruvate + 2-oxobutanoate → (S)-2-aceto-2-hydroxybutanoate + CO2 | cytosol | - | (EcHS_A3884) or (EcHS_A3883) or (EcHS_A0083) or (EcHS_A0084) | -
ACETOOHBUTREDUCTOISOM-RXN: ketol-acid reductoisomerase | H+ + (S)-2-aceto-2-hydroxybutanoate + NADPH → (R)-2,3-dihydroxy-3-methylpentanoate + NADP+ | cytosol | - | EcHS_A3990 | -
DIHYDROXYMETVALDEHYDRAT-RXN: 2,3-Dihydroxy-3-methylvalerate dehydratase | (R)-2,3-dihydroxy-3-methylpentanoate → H2O + (3S)-3-methyl-2-oxopentanoate | cytosol | - | EcHS_A3988 | -
BRANCHED-CHAINAMINOTRANSFERILEU-RXN: branched-chain amino-acid aminotransferase | L-isoleucine + 2-oxoglutarate ⇌ L-glutamate + (3S)-3-methyl-2-oxopentanoate | cytosol | - | EcHS_A3987 | -
RXN-15122: threonine dehydratase | L-threonine → (2Z)-2-aminobut-2-enoate + H2O + H+ | cytosol | - | (EcHS_A3989) or (EcHS_A3305) | -

Genes: EcHS_A3990, EcHS_A3884, EcHS_A3883, EcHS_A0083, EcHS_A0084, EcHS_A3987, EcHS_A3988, EcHS_A3989, EcHS_A3305